# Glutathione metabolism - Sphingobium sp. JS3065
KEGG pathway spjs00480
Organism: Sphingobium sp. JS3065 (Prokaryotes > Bacteria > Alphaproteobacteria > Sphingobium)
Derived from the reference map by orthology, which does not show that the pathway is active here.
Only part of this genome's gene assignments is listed here.
Class: Metabolism > Metabolism of other amino acids

## Glutathione biosynthesis, glutamate => glutathione (module M00118, complete in this genome)
1. L-Glutamate => gamma-L-Glutamyl-L-cysteine. ATP + L-Glutamate + L-Cysteine <=> ADP + Orthophosphate + gamma-L-Glutamyl-L-cysteine (R00894, EC 6.3.2.2). Catalysed by glutamate---cysteine ligase: NUH86_13365.
2. gamma-L-Glutamyl-L-cysteine => Glutathione. ATP + gamma-L-Glutamyl-L-cysteine + Glycine <=> ADP + Orthophosphate + Glutathione (R00497, EC 6.3.2.3). Catalysed by glutathione synthase: gshB (NUH86_11590).

## Further reactions
  NADPH + Glutathione disulfide => NADP+ + Glutathione. 2 Glutathione + NADP+ <=> Glutathione disulfide + NADPH + H+ (R00115, EC 1.8.1.7). Catalysed by glutathione reductase (NADPH): gor (NUH86_05860).
  Cys-Gly => Glycine + L-Cysteine. Cys-Gly + H2O <=> L-Cysteine + Glycine (R00899, EC 3.4.11.1, 3.4.11.2). Catalysed by leucyl aminopeptidase: NUH86_09910; aminopeptidase N: pepN (NUH86_14075).
  R-S-Cysteinylglycine => S-Substituted L-cysteine + Glycine. R-S-Cysteinylglycine + H2O <=> S-Substituted L-cysteine + Glycine (R04951, EC 3.4.11.1, 3.4.11.2). Catalysed by leucyl aminopeptidase: NUH86_09910; aminopeptidase N: pepN.
  NADP+ => NADPH. beta-D-Glucose 6-phosphate + NADP+ <=> D-Glucono-1,5-lactone 6-phosphate + NADPH + H+ (R02736, EC 1.1.1.363, 1.1.1.49). Catalysed by glucose-6-phosphate 1-dehydrogenase: zwf (NUH86_07460).

## Modules complete in this genome
  Glutathione biosynthesis, glutamate => glutathione (M00118)
